RNA polymerase - Vibrio cholerae O1 El Tor FJ147
KEGG pathway vcf03020
Organism: Vibrio cholerae O1 El Tor FJ147 (Prokaryotes > Bacteria > other Gammaproteobacteria > Vibrio)
Derived from the reference map by orthology, which does not show that the pathway is active here.
Class: Genetic Information Processing > Transcription

Genes:
- rpoB (IR04_06560): DNA-directed RNA polymerase subunit beta [K03043; EC 2.7.7.6]
- IR04_06565: DNA-directed RNA polymerase subunit beta' [K03046; EC 2.7.7.6]
- IR04_17940: DNA-directed RNA polymerase subunit alpha [K03040; EC 2.7.7.6]
- rpoZ (IR04_18595): DNA-directed RNA polymerase subunit omega [K03060; EC 2.7.7.6]
